Purine synthesis in Lachnoclostridium nov ERR1204062
Subsystem of AGORA2 Lachnoclostridium nov ERR1204062, a genome-scale metabolic model of Lachnoclostridium nov ERR1204062, version 2.01. It holds 11 reactions and 10 genes.
Reactions are grouped by the subsystem they have in other AGORA2 strains.

1. adenylsuccinate lyase (ADSL1r), EC 4.3.2.2
   N6-(1,2-Dicarboxyethyl)-AMP <-> AMP + Fumarate  (cytoplasm)
   Genes: ERR1204062.contigs.RAST.CDS.3393

2. adenylosuccinate lyase (ADSL2r), EC 4.3.2.2
   (S)-2-[5-Amino-1-(5-phospho-D-ribosyl)imidazole-4-carboxamido]succinate <-> 5-Amino-1-(5-Phospho-D-ribosyl)imidazole-4-carboxamide + Fumarate  (cytoplasm)
   Genes: ERR1204062.contigs.RAST.CDS.3393

3. Phosphoribosylaminoimidazolecarboxamide Formyltransferase (AICART), EC 2.1.2.3
   10-Formyltetrahydrofolate + 5-Amino-1-(5-Phospho-D-ribosyl)imidazole-4-carboxamide <-> 5-Formamido-1-(5-phospho-D-ribosyl)imidazole-4-carboxamide + 5,6,7,8-Tetrahydrofolate  (cytoplasm)
   Genes: ERR1204062.contigs.RAST.CDS.2704 and ERR1204062.contigs.RAST.CDS.2704

4. IMP Cyclohydrolase (IMPC), EC 2.1.2.3, 3.5.4.10
   H2O + IMP <-> 5-Formamido-1-(5-phospho-D-ribosyl)imidazole-4-carboxamide  (cytoplasm)
   Genes: ERR1204062.contigs.RAST.CDS.2704 and ERR1204062.contigs.RAST.CDS.2704

5. Glutamine Phosphoribosyldiphosphate Amidotransferase (GLUPRT), EC 2.4.2.14
   L-glutamine + H2O + 5-Phospho-alpha-D-ribose 1-diphosphate -> L-glutamate + Diphosphate + 5-Phospho-beta-D-ribosylamine  (cytoplasm)
   Genes: ERR1204062.contigs.RAST.CDS.3128 or ERR1204062.contigs.RAST.CDS.1216

6. phosphoribosylglycinamide synthetase (PRAGS), EC 6.3.4.13
   ATP + Glycine + 5-Phospho-beta-D-ribosylamine -> ADP + N1-(5-Phospho-D-ribosyl)glycinamide + H+ + phosphate  (cytoplasm)
   Genes: ERR1204062.contigs.RAST.CDS.3350

7. phosphoribosylglycinamide formyltransferase, irreversible (GARFTi), EC 2.1.2.2
   10-Formyltetrahydrofolate + N1-(5-Phospho-D-ribosyl)glycinamide -> N2-Formyl-N1-(5-phospho-D-ribosyl)glycinamide + H+ + 5,6,7,8-Tetrahydrofolate  (cytoplasm)
   Genes: ERR1204062.contigs.RAST.CDS.3349

8. Phosphoribosylformylglycinamidine Synthase (PRFGS), EC 6.3.5.3
   ATP + N2-Formyl-N1-(5-phospho-D-ribosyl)glycinamide + L-glutamine + H2O -> ADP + 2-(Formamido)-N1-(5-phospho-D-ribosyl)acetamidine + L-glutamate + H+ + phosphate  (cytoplasm)
   Genes: ERR1204062.contigs.RAST.CDS.3410 and unknown gene and ERR1204062.contigs.RAST.CDS.3410

9. phosphoribosylaminoimidazole synthase (PRAIS), EC 6.3.3.1
   ATP + 2-(Formamido)-N1-(5-phospho-D-ribosyl)acetamidine -> ADP + 5-amino-1-(5-phospho-D-ribosyl)imidazole + 2 H+ + phosphate  (cytoplasm)
   Genes: ERR1204062.contigs.RAST.CDS.3348

10. Phosphoribosylaminoimidazole carboxylase (AIRC4), EC 4.1.1.21
   5-amino-1-(5-phospho-D-ribosyl)imidazole + ATP + Bicarbonate -> 5-amino-1-(5-phospho-D-ribosyl)imidazole-4-carboxylate + ADP + H+ + phosphate  (cytoplasm)
   Genes: unknown gene and ERR1204062.contigs.RAST.CDS.3347

11. phosphoribosylaminoimidazolesuccinocarboxamide synthase (PRASCSi), EC 6.3.2.6
   5-amino-1-(5-phospho-D-ribosyl)imidazole-4-carboxylate + L-aspartate + ATP -> (S)-2-[5-Amino-1-(5-phospho-D-ribosyl)imidazole-4-carboxamido]succinate + ADP + H+ + phosphate  (cytoplasm)
   Genes: ERR1204062.contigs.RAST.CDS.3392

Genes: ERR1204062.contigs.RAST.CDS.3393, ERR1204062.contigs.RAST.CDS.2704, ERR1204062.contigs.RAST.CDS.3347, ERR1204062.contigs.RAST.CDS.3349, ERR1204062.contigs.RAST.CDS.3128, ERR1204062.contigs.RAST.CDS.1216, ERR1204062.contigs.RAST.CDS.3350, ERR1204062.contigs.RAST.CDS.3348, ERR1204062.contigs.RAST.CDS.3392, ERR1204062.contigs.RAST.CDS.3410